# Sulfur cycle - Thermomonas carbonis
KEGG pathway tcn01320
Organism: Thermomonas carbonis (Prokaryotes > Bacteria > other Gammaproteobacteria > Thermomonas)
Projected from a reference pathway through KEGG orthologs, so not all of it need apply to this organism.
Class: Pathway map

Assimilatory sulfate reduction, sulfate => H2S (module M00176, complete in this genome):
1) Sulfate => Adenylyl sulfate. ATP + Sulfate <=> Diphosphate + Adenylyl sulfate (R00529, EC 2.7.7.4). Catalysed by bifunctional enzyme CysN/CysC: cysN (H9L16_11200); sulfate adenylyltransferase subunit 2: cysD (H9L16_11195).
2) Adenylyl sulfate => 3'-Phosphoadenylyl sulfate. ATP + Adenylyl sulfate <=> ADP + 3'-Phosphoadenylyl sulfate (R00509, EC 2.7.1.25). Catalysed by bifunctional enzyme CysN/CysC: cysN.
3) 3'-Phosphoadenylyl sulfate => Sulfite. Thioredoxin + 3'-Phosphoadenylyl sulfate <=> Thioredoxin disulfide + Sulfite + Adenosine 3',5'-bisphosphate (R02021, EC 1.8.4.8). Catalysed by phosphoadenosine phosphosulfate reductase: H9L16_01350.
4) Sulfite => Hydrogen sulfide. Hydrogen sulfide + 3 NADP+ + 3 H2O <=> Sulfite + 3 NADPH + 3 H+ (R00858, EC 1.8.1.2). Catalysed by sulfite reductase (NADPH) flavoprotein alpha-component: H9L16_01340; sulfite reductase (NADPH) hemoprotein beta-component: cysI (H9L16_01345).

Further reactions:
- Hydrogen sulfide => L-Cysteine. O-Acetyl-L-serine + Hydrogen sulfide <=> L-Cysteine + Acetate (R00897, EC 2.5.1.47). Catalysed by cysteine synthase: H9L16_00025.

Modules complete in this genome:
- Assimilatory sulfate reduction, sulfate => H2S (M00176)
